Citric acid cycle in Staphylococcus aureus subsp aureus VRS11a
Subsystem of AGORA2 Staphylococcus aureus subsp aureus VRS11a, a genome-scale metabolic model of Staphylococcus aureus subsp aureus VRS11a, version 2.01. It holds 21 reactions and 21 genes.

1. aconitase (half-reaction A, Citrate hydro-lyase) (ACONTa), EC 4.2.1.3
   Citrate <-> cis-Aconitate + H2O  (cytosol)
   Genes: unknown gene and MQU_RS12005

2. aconitase (half-reaction B, Isocitrate hydro-lyase) (ACONTb), EC 4.2.1.3
   cis-Aconitate + H2O <-> Isocitrate  (cytosol)
   Genes: MQU_RS12005 and unknown gene

3. isocitrate dehydrogenase NAD irreversible (ICDHxi)
   Isocitrate + NAD+ -> 2-Oxoglutarate + CO2 + NADH  (cytosol)

4. 2-oxoglutarate synthase (rev) (OOR2r), EC 1.2.7.3
   CO2 + Reduced ferredoxin + Succinyl-CoA <-> 2-Oxoglutarate + CoA + Oxidized ferredoxin + H+  (cytosol)
   Genes: MQU_RS11700 or MQU_RS11705

5. 2-oxoglutarate dehydrogenase (r0163c), EC 1.2.4.2
   2-Oxoglutarate + H+ + Thiamine diphosphate -> 3-Carboxy-1-hydroxypropyl-ThPP + CO2  (cytosol)
   Genes: 1116224.3.1362_12.peg or 1116224.3.1363_11.peg

6. 3-Carboxy-1-hydroxypropyl-ThPP:lipoamide (3CARLPDH), EC 1.2.4.2
   3-Carboxy-1-hydroxypropyl-ThPP + lipoamide <-> S-Succinyldihydrolipoamide + Thiamine diphosphate  (cytosol)
   Genes: 1116224.3.1362_12.peg or 1116224.3.1363_11.peg

7. Isocitrate Dehydrogenase (NADP) (ICDHy), EC 1.1.1.42
   Isocitrate + NADP+ -> 2-Oxoglutarate + CO2 + NADPH  (cytosol)
   Genes: 1116224.3.1641_7.peg

8. Oxaloacetate synthase, reversible (OAASr), EC 2.3.3.1, 2.3.3.3, 4.1.3.7
   Citrate + CoA + H+ <-> Acetyl-CoA + H2O + Oxaloacetate  (cytosol)
   Genes: 1116224.3.1642.peg

9. Malate Dehydrogenase (MDH), EC 1.1.1.299, 1.1.1.37
   L-malate + NAD+ <-> H+ + NADH + Oxaloacetate  (cytosol)
   Genes: 1116224.3.249_38.peg

10. phosphoenolpyruvate carboxykinase (PPCK), EC 4.1.1.49
   ATP + Oxaloacetate -> ADP + CO2 + Phosphoenolpyruvate  (cytosol)
   Genes: 1116224.3.1733_20.peg

11. succinate dehyrdogenase (SUCD4), EC 1.3.99.1
   FADH2 + Ubiquinone-8 <-> FAD + Ubiquinol-8  (cytosol)
   Genes: (MQU_RS11000 and MQU_RS10995) or MQU_RS10990

12. fumarate reductase (FRD7), EC 1.3.99.1
   Fumarate + Ubiquinol-8 -> Ubiquinone-8 + Succinate  (cytosol)

13. succinate dehydrogenase (SUCD1), EC 1.3.5.2
   FAD + Succinate <-> FADH2 + Fumarate  (cytosol)
   Genes: MQU_RS10995 and MQU_RS10990 and MQU_RS11000

14. Fumarase (FUM), EC 4.2.1.2
   Fumarate + H2O <-> L-malate  (cytosol)
   Genes: 1116224.3.1794_36.peg

15. (S)-Malate:FAD oxidoreductase, irreversible (MALFADOi)
   FAD + L-malate -> FADH2 + Oxaloacetate  (cytosol)
   Genes: MQU_RS17045 or MQU_RS18235

16. Malate dehydrogenase (ubiquinone 8 as acceptor) (MDH2), EC 1.1.5.4
   L-malate + Ubiquinone-8 -> Oxaloacetate + Ubiquinol-8  (cytosol)
   Genes: 1116224.3.2285_40.peg

17. Malate dehydrogenase (menaquinone 8 as acceptor) (MDH3), EC 1.1.5.4
   L-malate + Menaquinone 8 -> Menaquinol 8 + Oxaloacetate  (cytosol)
   Genes: 1116224.3.2285_40.peg

18. succinate dehydrogenase (irreversible) (SUCDi), EC 1.3.5.2
   Ubiquinone-8 + Succinate -> Fumarate + Ubiquinol-8  (cytosol)
   Genes: 1116224.3.1092_32.peg or 1116224.3.1093_27.peg or 1116224.3.1094_28.peg

19. succinate dehydrogenase (irreversible) (menaquinone8) (SUCDimq)
   Menaquinone 8 + Succinate -> Fumarate + Menaquinol 8  (cytosol)
   Genes: 1116224.3.1092_32.peg or 1116224.3.1093_27.peg or 1116224.3.1094_28.peg

20. succinyl-CoA synthetase (ADP-forming) (SUCOAS), EC 6.2.1.5
   ATP + CoA + Succinate <-> ADP + phosphate + Succinyl-CoA  (cytosol)
   Genes: 1116224.3.1194_21.peg or 1116224.3.1195_20.peg

21. succinyl-CoA:enzyme N6-(dihydrolipoyl)lysine S-succinyltransferase, irreversible (r0556ci)
   dihydrolipoamide + Succinyl-CoA -> S-Succinyldihydrolipoamide + CoA  (cytosol)
   Genes: 1116224.3.1362_12.peg or 1116224.3.1363_11.peg

Genes: 1116224.3.1362_12.peg, 1116224.3.1363_11.peg, MQU_RS12005, 1116224.3.1794_36.peg, 1116224.3.1641_7.peg, MQU_RS17045, MQU_RS18235, 1116224.3.249_38.peg, 1116224.3.2285_40.peg, 1116224.3.1642.peg, MQU_RS11700, MQU_RS11705, 1116224.3.1733_20.peg, MQU_RS10995, MQU_RS10990, MQU_RS11000, 1116224.3.1092_32.peg, 1116224.3.1093_27.peg, 1116224.3.1094_28.peg, 1116224.3.1194_21.peg, 1116224.3.1195_20.peg